2775506928_genes (wtscott31/megasphaera-mjr8396c-gem): PWY-8187
Organism: an organism or community that the file does not name
8 reactions and 2 genes.

- H2O + L-Arginine → NH3 + Citrulline in the cytosol. L-Arginine iminohydrolase (EC 3.5.3.6), no gene assigned.
- Carbamoylphosphate + Ornithine → Phosphate + H+ + Citrulline in the cytosol. Carbamoyl-phosphate:L-ornithine carbamoyltransferase (EC 2.1.3.3), encoded by 2776382917.
- NAD + trans-4-Hydroxy-L-proline → 2 H+ + NADH + 3-Hydroxy-L-1-pyrroline-5-carboxylate in the cytosol. trans-4-Hydroxy-L-proline:NAD+ 5-oxidoreductase (EC 1.5.1.2), encoded by 2776381489.
- NADP + trans-4-Hydroxy-L-proline → 2 H+ + NADPH + 3-Hydroxy-L-1-pyrroline-5-carboxylate in the cytosol. trans-4-Hydroxy-L-proline:NADP+ 5-oxidoreductase (EC 1.5.1.2), encoded by 2776381489.
- L-Glutamate5-semialdehyde → H2O + H+ + 1-Pyrroline-5-carboxylate in the cytosol. L-glutamate 5-semialdehyde dehydratase (spontaneous), no gene assigned.
- 2 H+ + NADH + 1-Pyrroline-5-carboxylate → NAD + L-Proline in the cytosol. L-Proline:NAD+ 5-oxidoreductase (EC 1.5.1.2), encoded by 2776381489.
- L-Proline + Ubiquinone-8 → H+ + 1-Pyrroline-5-carboxylate + Ubiquinol-8 in the cytosol. proline oxidase (EC 1.5.1.2), encoded by 2776381489.
- 2 H+ + NADPH + 1-Pyrroline-5-carboxylate → NADP + L-Proline in the cytosol. L-Proline:NADP+ 5-oxidoreductase (EC 1.5.1.2), encoded by 2776381489.

Genes: 2776381489, 2776382917